1262825.0 (lanl/friendlyNets): Pyrimidine metabolism
Organism: Clostridium sp. CAG:590
45 reactions and 31 genes.
The model file names no subsystems; reactions are grouped by the subsystem or pathway that their identifiers have in BiGG, VMH, KEGG or MetaCyc, so a group may be only a fragment of its pathway.

1. ATP:CMP phosphotransferase (rxn00364_c0), EC 2.7.4.14, 2.7.4.25
   ATP + CMP + H+ <=> ADP + CDP  (cytosol)
   Genes: CCX87131.1 or CCX89229.1 or CCX87068.1 or CCX86334.1 or CCX85469.1 or CCX85345.1

2. ATP:CDP phosphotransferase (rxn00409_c0), EC 2.7.4.6
   ATP + CDP => ADP + CTP  (cytosol)

3. 2'-Deoxyuridine 5'-triphosphate:oxydized-thioredoxin 2'-oxidoreductase (rxn05235_c0), EC 1.17.4.2
   trdrd + CTP => trdox + H2O + dCTP  (cytosol)
   Genes: CCX89230.1 or CCX89665.1

4. dCTP:cytidine 5'-phosphotransferase (rxn01705_c0), EC 2.7.1.48
   dCTP + Cytidine <=> CMP + H+ + dCDP  (cytosol)
   Genes: CCX89006.1

5. ATP:dCMP phosphotransferase (rxn01219_c0), EC 2.7.4.14, 2.7.4.25
   dCMP + ATP + H+ <=> dCDP + ADP  (cytosol)
   Genes: CCX87131.1 or CCX89229.1 or CCX87068.1 or CCX86334.1 or CCX85469.1 or CCX85345.1

6. dCTP:uridine 5'-phosphotransferase (rxn01674_c0), EC 2.7.1.48
   Uridine + dCTP <=> H+ + UMP + dCDP  (cytosol)
   Genes: CCX89006.1

7. dATP:uridine 5'-phosphotransferase (rxn01129_c0), EC 2.7.1.48
   dATP + Uridine <=> dADP + H+ + UMP  (cytosol)
   Genes: CCX89006.1

8. Uridine 5'-monophosphate phosphohydrolase (rxn00708_c0), EC 3.1.3.5
   H2O + UMP => Phosphate + Uridine  (cytosol)
   Genes: CCX86804.1

9. dTTP:uridine 5'-phosphotransferase (rxn01516_c0), EC 2.7.1.48
   Uridine + TTP => H+ + UMP + dTDP  (cytosol)
   Genes: CCX89006.1

10. dGTP:uridine 5'-phosphotransferase (rxn01370_c0), EC 2.7.1.48
   dGTP + Uridine <=> H+ + UMP + dGDP  (cytosol)
   Genes: CCX89006.1

11. ATP:UMP phosphotransferase (rxn00119_c0), EC 2.7.4.14, 2.7.4.22, 2.7.4.4
   ATP + H+ + UMP <=> ADP + UDP  (cytosol)
   Genes: CCX86369.1

12. dUTP:uridine 5'-phosphotransferase (rxn01679_c0), EC 2.7.1.48
   Uridine + dUTP <=> H+ + UMP + dUDP  (cytosol)
   Genes: CCX89006.1

13. dUTP:cytidine 5'-phosphotransferase (rxn01706_c0), EC 2.7.1.48
   dUTP + Cytidine <=> dUDP + CMP + H+  (cytosol)
   Genes: CCX89006.1

14. ATP:dUMP phosphotransferase (rxn01517_c0), EC 2.7.4.4, 2.7.4.9
   ATP + H+ + dUMP <=> ADP + dUDP  (cytosol)
   Genes: CCX86473.1

15. dGTP:cytidine 5'-phosphotransferase (rxn01510_c0), EC 2.7.1.48
   dGTP + Cytidine <=> CMP + H+ + dGDP  (cytosol)
   Genes: CCX89006.1

16. ATP:dTMP phosphotransferase (rxn01513_c0), EC 2.7.4.12, 2.7.4.13, 2.7.4.9
   ATP + H+ + dTMP <=> ADP + dTDP  (cytosol)
   Genes: CCX86473.1

17. ATP:dTDP phosphotransferase (rxn01512_c0), EC 2.7.4.6
   ATP + dTDP => ADP + TTP  (cytosol)

18. dTTP:cytidine 5'-phosphotransferase (rxn01515_c0), EC 2.7.1.48
   TTP + Cytidine => CMP + H+ + dTDP  (cytosol)
   Genes: CCX89006.1

19. UTP:uridine 5'-phosphotransferase (rxn00712_c0), EC 2.7.1.48
   UTP + Uridine => UDP + H+ + UMP  (cytosol)
   Genes: CCX89006.1

20. Uridine:phosphate alpha-D-ribosyltransferase (rxn01366_c0), EC 2.4.2.2, 2.4.2.3
   Phosphate + Uridine <=> Uracil + Ribose 1-phosphate  (cytosol)
   Genes: CCX88878.1

21. UMP:diphosphate phospho-alpha-D-ribosyltransferase (rxn00711_c0), EC 2.4.2.9
   Uracil + PRPP => PPi + H+ + UMP  (cytosol)
   Genes: CCX85822.1

22. deoxyuridine:orthophosphate 2-deoxy-D-ribosyltransferase (rxn01799_c0), EC 2.4.2.1, 2.4.2.23, 2.4.2.3
   Phosphate + Deoxyuridine <=> Uracil + deoxyribose-1-phosphate  (cytosol)
   Genes: CCX88883.1 or CCX88878.1

23. thymidine:phosphate deoxy-alpha-D-ribosyltransferase (rxn01146_c0), EC 2.4.2.2, 2.4.2.4
   Thymidine + Phosphate <=> Thymine + deoxyribose-1-phosphate  (cytosol)
   Genes: CCX88878.1

24. Cytidine:orthophosphate alpha-D-ribosyltransferase (rxn01648_c0), EC 2.4.2.2
   Phosphate + Cytidine <=> Cytosine + Ribose 1-phosphate  (cytosol)
   Genes: CCX88878.1

25. dATP:cytidine 5'-phosphotransferase (rxn01128_c0), EC 2.7.1.48
   dATP + Cytidine <=> CMP + H+ + dADP  (cytosol)
   Genes: CCX89006.1

26. NADPH:oxidized-thioredoxin oxidoreductase (rxn05289_c0), EC 1.6.4.5, 1.8.1.9
   NADPH + H+ + trdox <=> NADP + trdrd  (cytosol)
   Genes: CCX88773.1

27. 2'-Deoxyuridine 5'-triphosphate:oxydized-thioredoxin 2'-oxidoreductase (rxn05236_c0), EC 1.17.4.2
   UTP + trdrd => H2O + dUTP + trdox  (cytosol)
   Genes: CCX89230.1 or CCX89665.1

28. dUTP nucleotidohydrolase (rxn01519_c0), EC 3.6.1.19, 3.6.1.23
   H2O + dUTP => PPi + 2 H+ + dUMP  (cytosol)
   Genes: CCX89667.1

29. 2'-Deoxyuridine 5'-monophosphate phosphohydrolase (rxn01521_c0), EC 3.1.3.5
   H2O + dUMP => Phosphate + Deoxyuridine  (cytosol)
   Genes: CCX86804.1

30. 5,10-Methylenetetrahydrofolate:dUMP C-methyltransferase (rxn01520_c0), EC 2.1.1.45
   5-10-Methylenetetrahydrofolate + dUMP => dTMP + Dihydrofolate  (cytosol)
   Genes: CCX89659.1

31. Thymidylate 5'-phosphohydrolase (rxn01145_c0), EC 3.1.3.35, 3.1.3.5
   dTMP + H2O => Phosphate + Thymidine  (cytosol)
   Genes: CCX86804.1

32. 2'-Deoxycytidine 5'-monophosphate phosphohydrolase (rxn01218_c0), EC 3.1.3.-, 3.1.3.5
   H2O + dCMP => Deoxycytidine + Phosphate  (cytosol)
   Genes: CCX86804.1

33. Deoxycytidine aminohydrolase (rxn01800_c0), EC 3.5.4.14, 3.5.4.5
   H2O + H+ + Deoxycytidine => Deoxyuridine + NH3  (cytosol)
   Genes: CCX88906.1

34. dCMP aminohydrolase (rxn01217_c0), EC 3.5.4.12
   H2O + H+ + dCMP => dUMP + NH3  (cytosol)
   Genes: CCX86060.1

35. (S)-Dihydroorotate amidohydrolase (rxn01465_c0), EC 3.5.2.3
   S-Dihydroorotate + H2O <=> N-Carbamoyl-L-aspartate + H+  (cytosol)
   Genes: CCX86081.1

36. Cytidine-5'-monophosphate phosphohydrolase (rxn00363_c0), EC 3.1.3.5, 3.1.3.91
   H2O + CMP => Phosphate + Cytidine  (cytosol)
   Genes: CCX86804.1

37. Cytidine aminohydrolase (rxn01368_c0), EC 3.5.4.5
   H2O + H+ + Cytidine => NH3 + Uridine  (cytosol)
   Genes: CCX88906.1

38. hydrogen-carbonate:L-glutamine amido-ligase (ADP-forming, carbamate-phosphorylating) (rxn00414_c0), EC 6.3.5.5
   H2O + 2 ATP + L-Glutamine + H2CO3 => 2 ADP + Phosphate + L-Glutamate + 2 H+ + Carbamoylphosphate  (cytosol)
   Genes: CCX85412.1 and CCX85411.1

39. Carbamoyl-phosphate:L-aspartate carbamoyltransferase (rxn01018_c0), EC 2.1.3.2
   L-Aspartate + Carbamoylphosphate => Phosphate + H+ + N-Carbamoyl-L-aspartate  (cytosol)
   Genes: CCX86710.1 or CCX89355.1 or CCX89354.1

40. (S)-dihydroorotate:NAD+ oxidoreductase (rxn01361_c0), EC 1.3.1.14, 1.3.3.2
   NAD + S-Dihydroorotate <=> NADH + H+ + Orotate  (cytosol)
   Genes: CCX89336.1 or CCX89337.1

41. Orotidine-5'-phosphate:diphosphate phospho-alpha-D-ribosyl-transferase (rxn01362_c0), EC 2.4.2.10
   Orotate + PRPP => PPi + H+ + Orotidylic acid  (cytosol)
   Genes: CCX89341.1

42. orotidine-5'-phosphate carboxy-lyase (UMP-forming) (rxn00710_c0), EC 4.1.1.23
   Orotidylic acid + H+ => UMP + CO2  (cytosol)
   Genes: CCX89335.1

43. ATP:UDP phosphotransferase (rxn00117_c0), EC 2.7.4.6
   ATP + UDP => ADP + UTP  (cytosol)

44. UTP:L-glutamine amido-ligase (ADP-forming) (rxn00412_c0), EC 6.3.4.2
   H2O + ATP + L-Glutamine + UTP => ADP + Phosphate + L-Glutamate + CTP + 2 H+  (cytosol)
   Genes: CCX85730.1

45. UTP:ammonia ligase(ADP-forming) (rxn00410_c0), EC 6.3.4.2
   ATP + NH3 + UTP => ADP + Phosphate + CTP + 2 H+  (cytosol)
   Genes: CCX85730.1